NONOXIPENT-PWY, PENTOSE-P-PWY, PWY-6901 in an organism or community that the file does not name
Subsystem of Generated from BioCyc Pathway/Genome Database (SMRUCC/GCModeller), a genome-scale metabolic model of an organism or community that the file does not name. It holds 5 reactions and 4 genes.

1. D-Ribulose-5-phosphate 3-epimerase (RIBULP3EPIM-RXN), EC 5.1.3.1
   D-ribulose 5-phosphate -> D-xylulose 5-phosphate  (CCO-CYTOSOL)
   Genes: XC_0469

2. 2TRANSKETO-RXN (_2TRANSKETO-RXN), EC 2.2.1.1
   D-erythrose 4-phosphate + D-xylulose 5-phosphate -> beta-D-fructofuranose 6-phosphate + D-glyceraldehyde 3-phosphate  (CCO-CYTOSOL)
   Genes: XC_0929

3. Sedoheptulose-7-phosphate:D-glyceraldehyde-3-phosphate (TRANSALDOL-RXN), EC 2.2.1.2
   D-glyceraldehyde 3-phosphate + D-sedoheptulose 7-phosphate -> beta-D-fructofuranose 6-phosphate + D-erythrose 4-phosphate  (CCO-CYTOSOL)
   Genes: XC_3400

4. 1TRANSKETO-RXN (_1TRANSKETO-RXN), EC 2.2.1.1
   D-ribose 5-phosphate + D-xylulose 5-phosphate -> D-sedoheptulose 7-phosphate + D-glyceraldehyde 3-phosphate  (CCO-CYTOSOL)
   Genes: XC_0929

5. D-Ribose-5-phosphate ketol-isomerase (RIB5PISOM-RXN), EC 5.3.1.6
   D-ribulose 5-phosphate -> D-ribose 5-phosphate  (CCO-CYTOSOL)
   Genes: XC_0899